Pathway: Phenylalanine metabolism - Methanococcus maripaludis X1
KEGG pathway mmd00360
Organism: Methanococcus maripaludis X1 (Prokaryotes > Archaea > Methanobacteriota > Methanococcus)
Derived from the reference map by orthology, which does not show that the pathway is active here.
Class: Metabolism > Amino acid metabolism

[Reactions]
Phenylacetic acid => Phenylacetyl-CoA. ATP + Phenylacetic acid + CoA <=> AMP + Diphosphate + Phenylacetyl-CoA (R02539, EC 6.2.1.30). Catalysed by phenylacetate-CoA ligase: GYY_01615, GYY_00820, GYY_02680.
Phenylpyruvate <=> L-Phenylalanine. L-Phenylalanine + 2-Oxoglutarate <=> Phenylpyruvate + L-Glutamate (R00694, EC 2.6.1.1, 2.6.1.9). Catalysed by aspartate aminotransferase: GYY_06195; histidinol-phosphate aminotransferase: GYY_06910.
